One subsystem of iJN1463_naringeninB12 (ivanmm25/FLYCOP_tools), a genome-scale metabolic model of Pseudomonas putida KT2440: 23 reactions and 20 genes.
The model file names no subsystems; reactions are grouped by the subsystem or pathway that their identifiers have in BiGG, VMH, KEGG or MetaCyc, so a group may be only a fragment of its pathway.

1. Aspartate carbamoyltransferase, EC 2.1.3.2
   L-Aspartate + Carbamoyl phosphate → N-Carbamoyl-L-aspartate + H+ + Phosphate  (cytosol)
   Genes: PP_4998 and PP_4999

2. Dihydroorotase, EC 3.5.2.3
   (S)-Dihydroorotate + H2O ⇌ N-Carbamoyl-L-aspartate + H+  (cytosol)
   Genes: PP_1086

3. CTP synthase (glutamine), EC 6.3.4.2
   ATP + L-Glutamine + H2O + UTP → ADP + CTP + L-Glutamate + 2 H+ + Phosphate  (cytosol)
   Genes: PP_1610

4. Dihydoorotic acid dehydrogenase (quinone8)
   (S)-Dihydroorotate + Ubiquinone-8 → Orotate + Ubiquinol-8  (cytosol)
   Genes: PP_2095

5. Orotate phosphoribosyltransferase, EC 2.4.2.10
   Orotidine 5'-phosphate + Diphosphate ⇌ Orotate + 5-Phospho-alpha-D-ribose 1-diphosphate  (cytosol)
   Genes: PP_5291

6. Glutamine phosphoribosyldiphosphate amidotransferase, EC 2.4.2.14
   L-Glutamine + H2O + 5-Phospho-alpha-D-ribose 1-diphosphate → L-Glutamate + Diphosphate + 5-Phospho-beta-D-ribosylamine  (cytosol)
   Genes: PP_2000

7. Phosphoribosylglycinamide formyltransferase, EC 2.1.2.2
   10-Formyltetrahydrofolate + N1-(5-Phospho-D-ribosyl)glycinamide ⇌ N2-Formyl-N1-(5-phospho-D-ribosyl)glycinamide + H+ + 5,6,7,8-Tetrahydrofolate  (cytosol)
   Genes: PP_1664

8. Phosphoribosylformylglycinamidine synthase, EC 6.3.5.3
   ATP + N2-Formyl-N1-(5-phospho-D-ribosyl)glycinamide + L-Glutamine + H2O → ADP + 2-(Formamido)-N1-(5-phospho-D-ribosyl)acetamidine + L-Glutamate + H+ + Phosphate  (cytosol)
   Genes: PP_1037

9. Phosphoribosylaminoimidazole synthase, EC 6.3.3.1
   ATP + 2-(Formamido)-N1-(5-phospho-D-ribosyl)acetamidine → ADP + 5-amino-1-(5-phospho-D-ribosyl)imidazole + 2 H+ + Phosphate  (cytosol)
   Genes: PP_1665

10. Phosphoribosylaminoimidazole carboxylase, EC 6.3.4.18
   5-amino-1-(5-phospho-D-ribosyl)imidazole + ATP + Bicarbonate → 5-phosphoribosyl-5-carboxyaminoimidazole + ADP + H+ + Phosphate  (cytosol)
   Genes: PP_5335

11. Phosphoribosylaminoimidazole carboxylase (mutase rxn), EC 5.4.99.18
   5-amino-1-(5-phospho-D-ribosyl)imidazole-4-carboxylate ⇌ 5-phosphoribosyl-5-carboxyaminoimidazole  (cytosol)
   Genes: PP_5336

12. Phosphoribosylaminoimidazolecarboxamide formyltransferase, EC 2.1.2.3
   10-Formyltetrahydrofolate + 5-Amino-1-(5-Phospho-D-ribosyl)imidazole-4-carboxamide ⇌ 5-Formamido-1-(5-phospho-D-ribosyl)imidazole-4-carboxamide + 5,6,7,8-Tetrahydrofolate  (cytosol)
   Genes: PP_4822

13. IMP cyclohydrolase, EC 2.1.2.3, 3.5.4.10
   IMP + H2O ⇌ 5-Formamido-1-(5-phospho-D-ribosyl)imidazole-4-carboxamide  (cytosol)
   Genes: PP_4822

14. GAR transformylase-T, EC 2.1.2, 2.1.2.-
   ATP + Formate + N1-(5-Phospho-D-ribosyl)glycinamide → ADP + N2-Formyl-N1-(5-phospho-D-ribosyl)glycinamide + H+ + Phosphate  (cytosol)
   Genes: PP_1457

15. IMP dehydrogenase, EC 1.1.1.205
   IMP + H2O + Nicotinamide adenine dinucleotide → H+ + Nicotinamide adenine dinucleotide - reduced + Xanthosine 5'-phosphate  (cytosol)
   Genes: PP_1031

16. GMP synthase, EC 6.3.5.2
   ATP + L-Glutamine + H2O + Xanthosine 5'-phosphate → AMP + L-Glutamate + 2 H+ + GMP + Diphosphate  (cytosol)
   Genes: PP_1032

17. Orotidine-5'-phosphate decarboxylase, EC 4.1.1.23
   H+ + Orotidine 5'-phosphate → CO2 + UMP  (cytosol)
   Genes: PP_1815

18. Phosphoribosylaminoimidazolesuccinocarboxamide synthase, EC 6.3.2.6
   5-amino-1-(5-phospho-D-ribosyl)imidazole-4-carboxylate + ATP + L-Aspartate → (S)-2-[5-Amino-1-(5-phospho-D-ribosyl)imidazole-4-carboxamido]succinate + ADP + H+ + Phosphate  (cytosol)
   Genes: PP_1240

19. Adenylosuccinate lyase, EC 4.3.2.2
   (S)-2-[5-Amino-1-(5-phospho-D-ribosyl)imidazole-4-carboxamido]succinate ⇌ 5-Amino-1-(5-Phospho-D-ribosyl)imidazole-4-carboxamide + Fumarate  (cytosol)
   Genes: PP_4016

20. Fumarate dependent DHORD, EC 1.3.98.1
   Fumarate + (S)-Dihydroorotate → Orotate + Succinate  (cytosol)
   Genes: PP_2095

21. Adenylsuccinate lyase, EC 4.3.2.2
   N6-(1,2-Dicarboxyethyl)-AMP ⇌ AMP + Fumarate  (cytosol)
   Genes: PP_4016

22. Phosphoribosylaminoimidazolesuccinocarboxamide synthase, EC 6.3.2.6
   5-amino-1-(5-phospho-D-ribosyl)imidazole-4-carboxylate + ATP + L-Aspartate → (S)-2-[5-Amino-1-(5-phospho-D-ribosyl)imidazole-4-carboxamido]succinate + ADP + H+ + Phosphate  (cytosol)
   Genes: PP_1240

23. Adenylosuccinate synthase, EC 6.3.4.4
   L-Aspartate + IMP + GTP → N6-(1,2-Dicarboxyethyl)-AMP + GDP + 2 H+ + Phosphate  (cytosol)
   Genes: PP_4889

Subsystem: Purine and Pyrimidine Biosynthesis